Pentose and glucuronate interconversions in Blautia producta ATCC 27340 = DSM 2950
Subsystem of 1121114.32 (emmamglass/ProbioticsAndWomensHealth), a genome-scale metabolic model of Blautia producta ATCC 27340 = DSM 2950. It holds 25 reactions and 69 genes.
The model file names no subsystems; reactions are grouped by the subsystem or pathway that their identifiers have in BiGG, VMH, KEGG or MetaCyc, so a group may be only a fragment of its pathway.
Gene identifiers with a prefix, such as bpro:PMF13cell1_02701, appear to be sequence matches in KEGG and can belong to other species.

1. ATP:D-ribulose 5-phosphotransferase (rxn15219_c), EC 2.7.1.16
   alpha-D-Ribulose + ATP ⇌ ADP + H+ + D-Ribulose5-phosphate  (cytosol)
   Genes: bpro:PMF13cell1_02701 or lpl:lp_3556

2. L-Arabinose aldose-ketose-isomerase (rxn15245_c), EC 5.3.1.4
   alpha-L-Arabinose ⇌ L-Ribulose  (cytosol)
   Genes: obt:OPIT5_19130 or bpro:PMF13cell1_01934

3. ATP:L-ribulose 5-phosphotransferase (rxn01763_c), EC 2.7.1.16
   L-Ribulose + ATP ⇌ L-ribulose-5-phosphate + ADP + H+  (cytosol)
   Genes: bpro:PMF13cell1_02701 or lpl:lp_3556

4. L-ribulose-5-phosphate 4-epimerase (rxn04082_c), EC 5.1.3.4
   L-ribulose-5-phosphate ⇌ D-Xylulose5-phosphate  (cytosol)
   Genes: bpro:PMF13cell1_02702 or bfi:CIY_08340 or bpro:PMF13cell1_01341 or acac:EYQ97_05435 or rum:CK1_30450

5. Xylulokinase (rxn32122_c), EC 2.7.1.17
   ATP + D-Lyxulose ⇌ ADP + H+ + D-Xylulose5-phosphate  (cytosol)
   Genes: cap:CLDAP_24790 or acac:EYQ97_05460 or bpro:PMF13cell1_02739 or spsy:AZE41_19125 or cmiu:B1H56_03025 or byl:A4V09_19230 or tto:Thethe_02133 or bpro:PMF13cell1_02400 or bpro:PMF13cell1_02240 or bpro:PMF13cell1_00882

6. Ribulose Phosphate 3 Epimerase (rxn33862_c), EC 5.-.-.-, 5.1.3.1, 5.1.3.22
   L-ribulose-5-phosphate ⇌ L-Xylulose 5-phosphate  (cytosol)
   Genes: cew:EKH84_01465 or aht:ANTHELSMS3_04963 or anr:Ana3638_06840 or tsh:Tsac_0159 or txy:Thexy_2134 or bvo:Pan97_13380 or lbw:C3V36_00745

7. 2,5-dioxopentanoate:NADP+ 5-oxidoreductase (rxn00196_c), EC 1.2.1.26, 1.2.1.3
   2,5-Dioxopentanoate + H2O + NADP ⇌ NADPH + 2-Oxoglutarate + 2 H+  (cytosol)
   Genes: byl:A4V09_09965

8. 2,3-cis-polyol(DPN) dehydrogenase (C3-5) (rxn37675_c), EC 1.1.1.9
   Xylitol + NAD ⇌ NADH + H+ + D-Lyxulose  (cytosol)
   Genes: bpro:PMF13cell1_05559 or ppsc:EHS13_10115 or emt:CPZ25_011375 or bacc:BRDCF_p2238 or bpw:WESB_1402 or bpro:PMF13cell1_00599 or bpro:PMF13cell1_02942 or ppsc:EHS13_10120 or csci:HDCHBGLK_02272 or bpro:PMF13cell1_02530 or clb:Clo1100_3250 or sali:L593_05995 or bpro:PMF13cell1_02736 or bpro:PMF13cell1_02737 or str:Sterm_3405

9. D-Lyxose aldose-ketose-isomerase (rxn15277_c), EC 5.3.1.15
   D-Lyxulose ⇌ alpha-D-Lyxose  (cytosol)
   Genes: bpro:PMF13cell1_01922 or bpro:PMF13cell1_05422 or bpro:PMF13cell1_02730 or bpro:PMF13cell1_04443

10. Atp:L-Xylulose 1-Phosphotransferase (rxn01390_c), EC 2.7.1.5
   L-Lyxulose + ATP ⇌ L-Xylulose 1-phosphate + ADP + H+  (cytosol)
   Genes: bpro:PMF13cell1_02018 or bpro:PMF13cell1_02383

11. L-Xylulose 1-Phosphate Glycolaldehyde-Lyase (Glycerone-Phosphate-Forming) (rxn01308_c), EC 4.1.2.19
   L-Xylulose 1-phosphate ⇌ Glycerone-phosphate + Glycolaldehyde  (cytosol)
   Genes: bpro:PMF13cell1_02020

12. 2-Dehydro-3-Deoxy-D-Pentonate Glycolaldehyde-Lyase (Pyruvate-Forming) (rxn01306_c), EC 4.1.2.28
   2-Dehydro-3-deoxy-D-xylonate ⇌ Pyruvate + Glycolaldehyde  (cytosol)
   Genes: bpro:PMF13cell1_01054

13. D-Galacturonate aldose-ketose-isomerase (rxn15293_c), EC 5.3.1.12
   galacturonate ⇌ D-Tagaturonate  (cytosol)
   Genes: bpro:PMF13cell1_03028

14. D-Altronate:NAD+ 3-oxidoreductase (rxn01857_c), EC 1.1.1.58
   NAD + D-Altronate ⇌ NADH + H+ + D-Tagaturonate  (cytosol)
   Genes: bpro:PMF13cell1_03021

15. CTP:D-ribitol-5-phosphate cytidylyltransferase (rxn02089_c), EC 2.7.7.40
   Ribitol 5-phosphate + CTP ⇌ CDP-ribitol + PPi  (cytosol)
   Genes: rim:ROI_04790

16. D-xylose:NADP+ 1-oxidoreductase (rxn15188_c), EC 1.1.1.179
   beta-D-Xylose + NADP ⇌ D-Xylonolactone + NADPH + H+  (cytosol)
   Genes: meku:HUW50_16240 or ppy:PPE_00921 or pkb:B4V02_20495

17. D-xylose:NAD+ 1-oxidoreductase (rxn15186_c), EC 1.1.1.121
   NAD + beta-D-Xylose ⇌ NADH + H+ + D-Xylonolactone  (cytosol)
   Genes: meku:HUW50_16240

18. beta-D-glucuronoside glucuronosohydrolase (rxn15210_c), EC 3.2.1.31
   Glucuronide + H2O ⇌ Alcohol + beta-D-Glucuronic acid  (cytosol)
   Genes: bpro:PMF13cell1_01417

19. D-glucuronate aldose-ketose-isomerase (rxn15213_c), EC 5.3.1.12
   beta-D-Glucuronic acid ⇌ D-Fructuronate  (cytosol)
   Genes: bpro:PMF13cell1_03028

20. D-Mannonate:NAD+ 5-oxidoreductase (rxn01775_c), EC 1.1.1.57
   D-Mannonate + NAD ⇌ NADH + H+ + D-Fructuronate  (cytosol)
   Genes: bpro:PMF13cell1_01733

21. D-mannonate hydro-lyase (rxn03885_c), EC 4.2.1.8
   D-Mannonate → H2O + 2-keto-3-deoxygluconate  (cytosol)
   Genes: bpro:PMF13cell1_03415 or bpro:PMF13cell1_04775 or byl:A4V09_16440

22. 2-Dehydro-3-deoxy-D-gluconate:NAD+ 5-oxidoreductase (rxn01124_c), EC 1.1.1.125, 1.1.1.127
   2-keto-3-deoxygluconate + NAD ⇌ 2,5-Diketo-3-deoxy-D-gluconate + NADH + H+  (cytosol)
   Genes: lal:AT746_02835 or byl:A4V09_20420 or bpro:PMF13cell1_04770

23. 5-Dehydro-4-deoxy-D-glucuronate ketol-isomerase (rxn03043_c), EC 5.3.1.17
   5-Dehydro-4-deoxy-D-glucuronate ⇌ 2,5-Diketo-3-deoxy-D-gluconate  (cytosol)
   Genes: bpro:PMF13cell1_00848

24. D-Altronate Hydro-Lyase (2-Dehydro-3-Deoxy-D-Gluconate-Forming) (rxn01122_c), EC 4.2.1.7
   D-Altronate → H2O + 2-keto-3-deoxygluconate  (cytosol)
   Genes: bpro:PMF13cell1_01504 or bpro:PMF13cell1_03022 or bpro:PMF13cell1_01503

25. Glucuronate reductase (rxn32560_c), EC 1.1.1.19
   NADP + Gulonate ⇌ Glucuronate + NADPH + H+  (cytosol)
   Genes: bpro:PMF13cell1_01708